Tryptophan metabolism in Helicobacter pylori 51
Subsystem of AGORA2 Helicobacter pylori 51, a genome-scale metabolic model of Helicobacter pylori 51, version 2.01. It holds 13 reactions and 20 genes.
Reactions are grouped by the subsystem they have in other AGORA2 strains.

- 2 Acetyl-CoA <-> Acetoacetyl-CoA + CoA in the cytoplasm. Acetyl Coenzyme A C-Acetyltransferase (EC 2.3.1.9), encoded by KHP_RS03315 or WP_001006962.1 or KHP_RS03315.
- 2-aminomuconate(2-) + H2O + H+ + NADPH -> 2-oxoadipate(2-) + NADP+ + Ammonium in the cytoplasm. 2-Aminomuconate Reductase (EC 1.5.1.-), encoded by WP_001169305.1.
- chorismate + L-glutamine -> anthranilate + L-glutamate + H+ + Pyruvate in the cytoplasm. anthranilate synthase (EC 4.1.3.27), encoded by 290847.5.1287_2.peg or 290847.5.1288_1.peg.
- anthranilate + 5-Phospho-alpha-D-ribose 1-diphosphate -> Diphosphate + N-(5-Phospho-D-ribosyl)anthranilate in the cytoplasm. anthranilate phosphoribosyltransferase (EC 2.4.2.18), encoded by 290847.5.1286_5.peg.
- N-(5-Phospho-D-ribosyl)anthranilate <-> 1-(2-Carboxyphenylamino)-1-deoxy-D-ribulose 5-phosphate in the cytoplasm. phosphoribosylanthranilate isomerase (EC 5.3.1.24), encoded by 290847.5.1285_9_6.peg.
- 1-(2-Carboxyphenylamino)-1-deoxy-D-ribulose 5-phosphate + H+ -> C-(3-Indolyl)-glycerol 3-phosphate + CO2 + H2O in the cytoplasm. indole-3-glycerol-phosphate synthase (EC 4.1.1.48), encoded by 290847.5.1285_9_6.peg.
- C-(3-Indolyl)-glycerol 3-phosphate + L-serine -> Glyceraldehyde 3-phosphate + H2O + L-tryptophan in the cytoplasm. tryptophan synthase (indoleglycerol phosphate) (EC 4.2.1.20), encoded by 290847.5.1283_10.peg or 290847.5.1284_11.peg.
- C-(3-Indolyl)-glycerol 3-phosphate <-> Glyceraldehyde 3-phosphate + Indole in the cytoplasm. (1S,2R)-1-C-(indol-3-yl)glycerol 3-phosphate (EC 4.2.1.20), encoded by (KHP_RS06250 and KHP_RS06245) or KHP_RS00875.
- Indole + L-serine -> H2O + L-tryptophan in the cytoplasm. tryptophan synthase (indole) (EC 4.2.1.122, 4.2.1.20), encoded by (KHP_RS06245 and KHP_RS06250) or KHP_RS00875.
- chorismate + Ammonium -> anthranilate + H2O + H+ + Pyruvate in the cytoplasm. anthranilate synthase 2 (EC 4.1.3.27), encoded by KHP_RS06270 and KHP_RS06265.
- 5-(beta-Formylethyl)-4,6-dihydroxypicolinate + H2O + NADP+ <-> 5-(beta-Carboxyethyl)-4,6-dihydroxypicolinate + 2 H+ + NADPH in the cytoplasm. 5-(2-Formylethyl)-4,6-dihydroxypicolinate: NADP+ Oxidoreductase, encoded by WP_000860914.1 or KHP_RS05765.
- 5-(beta-Formylethyl)-4,6-dihydroxypicolinate + H2O + NAD+ <-> 5-(beta-Carboxyethyl)-4,6-dihydroxypicolinate + 2 H+ + NADH in the cytoplasm. 5-(2-Formylethyl)-4,6-dihydroxypicolinate: NAD+ Oxidoreductase, encoded by WP_000860914.1 or KHP_RS05765.
- 2 3-hydroxyanthranilate + 4 O2 -> Cinnavalininate + 2 Hydrogen peroxide + 4 H+ + 2 superoxide in the cytoplasm. Catalase (EC 1.11.1.6), encoded by WP_000247383.1 or WP_000719632.1 or KHP_RS02420 or KHP_RS02380.

Genes: KHP_RS03315, WP_001006962.1, WP_001169305.1, 290847.5.1286_5.peg, 290847.5.1287_2.peg, 290847.5.1288_1.peg, KHP_RS06270, KHP_RS06265, WP_000860914.1, KHP_RS05765, WP_000247383.1, WP_000719632.1, KHP_RS02420, KHP_RS02380, 290847.5.1285_9_6.peg, 290847.5.1283_10.peg, 290847.5.1284_11.peg, KHP_RS06245, KHP_RS06250, KHP_RS00875